guanosine nucleotides degradation III in an organism or community that the file does not name
Subsystem of output_orthofinder_from_CFT073 (PaulineGHG/aucomana), a genome-scale metabolic model of an organism or community that the file does not name. It holds 3 reactions and 5 genes.

reaction | equation | compartment | EC | gene rule | PMID
Purine nucleoside phosphorylase | guanosine + phosphate <=> guanine + α-D-ribose-1-phosphate | cytosol | - | UTI89_C5155 | -
Guanine deaminase | H+ + H2O + guanine => ammonium + xanthine | cytosol | - | UTI89_C3268 | -
Xanthine dehydrogenase | xanthine + H2O + NAD+ <=> urate + NADH + H+ | cytosol | - | (UTI89_C3253) or (UTI89_C3251) or (UTI89_C3252) | -